flavin biosynthesis I (bacteria and plants) in an organism or community that the file does not name
Subsystem of ER (cumbof/muODE), a genome-scale metabolic model of an organism or community that the file does not name. It holds 10 reactions and 4 genes.

reaction | equation | compartment | EC | gene rule | PMID
rxn00300_c0: GTP 7,8-8,9-dihydrolase (diphosphate-forming) | 3 H2O + GTP -> PPi + 3 H+ + Formate + 2,5-Diamino-6-(5'-phosphoribosylamino)-4-pyrimidineone | cytosol | 3.5.4.25 | CP001107_1_2775 | -
rxn02475_c0: 2,5-Diamino-6-hydroxy-4-(5-phosphoribosylamino)-pyrimidine 2-aminohydrolase | H2O + H+ + 2,5-Diamino-6-(5'-phosphoribosylamino)-4-pyrimidineone -> NH3 + 5-Amino-6--5-phosphoribosylaminouracil | cytosol | 3.5.4.26 | CP001107_1_2777 | -
rxn02474_c0: 5-amino-6-(5-phosphoribitylamino)uracil:NADP+ 1'-oxidoreductase | NADP + 5-Amino-6--5-phosphoribitylaminouracil <-> H+ + NADPH + 5-Amino-6--5-phosphoribosylaminouracil | cytosol | 1.1.1.193 | CP001107_1_2777 | -
rxn05040_c0: D-ribulose 5-phosphate formate-lyase (L-3,4-dihydroxybutan-2-one 4-phosphate-forming) | D-Ribulose5-phosphate -> H+ + Formate + 3-4-dihydroxy-2-butanone4-phosphate | cytosol | 4.1.99.12 | CP001107_1_2775 | -
rxn03080_c0: 5-amino-6-(D-ribitylamino)uracil butanedionetransferase | 4--1-D-Ribitylamino-5-aminouracil + 3-4-dihydroxy-2-butanone4-phosphate <-> 2 H2O + Phosphate + H+ + 6-7-Dimethyl-8--1-D-ribityllumazine | cytosol | 2.5.1.78 | CP001107_1_2774 | -
rxn00048_c0: 6,7-Dimethyl-8-(1-D-ribityl)lumazine:6,7-dimethyl-8-(1-D-ribityl)lumazine 2,3-butanediyltransferase | H+ + 2 6-7-Dimethyl-8--1-D-ribityllumazine -> Riboflavin + 4--1-D-Ribitylamino-5-aminouracil | cytosol | 2.5.1.9 | CP001107_1_2776 | -
rxn00392_c0: ATP:riboflavin 5'-phosphotransferase | Riboflavin + ATP -> H+ + ADP + FMN | cytosol | 2.7.1.26 | - | -
rxn00122_c0: ATP:FMN adenylyltransferase | ATP + FMN <-> PPi + FAD | cytosol | 2.7.7.2 | - | -
rxn10506_c0: 2,5-diamino-6-ribitylamino-4(3H)-pyrimidinone 5'-phosphate deaminase | H2O + H+ + 2,5-diamino-6-ribitylamino-4(3H)-pyrimidinone 5'-phosphate -> NH3 + 5-Amino-6--5-phosphoribitylaminouracil | cytosol | 3.5.4.26 | CP001107_1_2777 | -
rxn05039_c0: pyrimidine phosphatase | H2O + 5-Amino-6--5-phosphoribitylaminouracil -> Phosphate + 4--1-D-Ribitylamino-5-aminouracil | cytosol | 3.1.3.104 | - | -

Genes: CP001107_1_2776, CP001107_1_2775, CP001107_1_2777, CP001107_1_2774